Pathway: Oxidative phosphorylation - Cupriavidus necator NH9
KEGG pathway cuh00190
Organism: Cupriavidus necator NH9 (Prokaryotes > Bacteria > Betaproteobacteria > Cupriavidus)
The steps and any description are KEGG's general ones. This genome's genes are matched to them by orthology.
Class: Metabolism > Energy metabolism

Reactions
* Succinate + Quinone => Fumarate + Hydroquinone. Quinone + Succinate <=> Hydroquinone + Fumarate (R02164, EC 1.3.5.1). Catalysed by succinate dehydrogenase flavoprotein subunit: BJN34_14090; succinate dehydrogenase iron-sulfur subunit: BJN34_14085; succinate dehydrogenase cytochrome b subunit: BJN34_14100; succinate dehydrogenase membrane anchor subunit: BJN34_14095.
* Ubiquinone + NADH + H+ => Ubiquinol + NAD+. Ubiquinone + NADH + H+ + 4 H+ <=> Ubiquinol + NAD+ + 4 H+ (R11945, EC 7.1.1.2). Catalysed by NADH-quinone oxidoreductase subunit A: BJN34_05575; NADH-quinone oxidoreductase subunit B: BJN34_05580; NADH-quinone oxidoreductase subunit C: BJN34_05585; NADH-quinone oxidoreductase subunit D: BJN34_05590; NADH-quinone oxidoreductase subunit E: BJN34_05595; NADH-quinone oxidoreductase subunit F: BJN34_05600; NADH-quinone oxidoreductase subunit G: BJN34_05605; NADH-quinone oxidoreductase subunit H: BJN34_05610; NADH-quinone oxidoreductase subunit I: BJN34_05615; NADH-quinone oxidoreductase subunit J: BJN34_05620; NADH-quinone oxidoreductase subunit K: BJN34_05625; NADH-quinone oxidoreductase subunit L: BJN34_05630; NADH-quinone oxidoreductase subunit M: BJN34_05635; NADH-quinone oxidoreductase subunit N: BJN34_05640.

Other genes on the map
* BJN34_14760: FAD-dependent oxidoreductase [K03885; EC 1.6.5.9]
* BJN34_18210: ubiquinol-cytochrome c reductase iron-sulfur subunit [K00411; EC 7.1.1.8]
* BJN34_18205: cytochrome b [K00412]
* BJN34_18200: cytochrome c1 [K00413]
* BJN34_02220: protoheme IX farnesyltransferase [K02257; EC 2.5.1.141]
* BJN34_05695: cytochrome o ubiquinol oxidase subunit IV [K02300]
* BJN34_08355: cytochrome o ubiquinol oxidase subunit IV [K02300]
* BJN34_34825: cytochrome o ubiquinol oxidase subunit IV [K02300]
* BJN34_32655: cytochrome C oxidase subunit IV [K02277; EC 7.1.1.9]
* BJN34_02195: cytochrome c oxidase subunit 3 [K02276; EC 7.1.1.9]
* BJN34_32660: bb3-type cytochrome oxidase subunit IV [K02276; EC 7.1.1.9]
* BJN34_32665: bb3-type cytochrome oxidase subunit III [K02276; EC 7.1.1.9]
* BJN34_02180: cytochrome c oxidase subunit I [K02274; EC 7.1.1.9]
* BJN34_32670: cytochrome c oxidase subunit I [K02274; EC 7.1.1.9]
* BJN34_02175: cytochrome c oxidase subunit II [K02275; EC 7.1.1.9]
* BJN34_03960: hypothetical protein [K02275; EC 7.1.1.9]
* BJN34_32675: cytochrome B [K02275; EC 7.1.1.9]
* BJN34_02185: cytochrome c oxidase assembly protein [K02258]
* BJN34_02215: heme A synthase [K02259; EC 1.17.99.9]
* BJN34_11820: cytochrome-c oxidase, cbb3-type subunit I [K00404; EC 7.1.1.9]
* BJN34_11815: cytochrome-c oxidase, cbb3-type subunit II [K00405]
* BJN34_11810: cytochrome oxidase [K00407]
* BJN34_11805: cytochrome-c oxidase, cbb3-type subunit III [K00406]
* BJN34_05690: cytochrome o ubiquinol oxidase subunit III [K02299]
* BJN34_08360: cytochrome o ubiquinol oxidase subunit III [K02299]
* BJN34_34830: cytochrome o ubiquinol oxidase subunit III [K02299]
* BJN34_05685: cytochrome o ubiquinol oxidase subunit I [K02298; EC 7.1.1.3]
* BJN34_08365: cytochrome o ubiquinol oxidase subunit I [K02298; EC 7.1.1.3]
* BJN34_34835: cytochrome o ubiquinol oxidase subunit I [K02298; EC 7.1.1.3]
* BJN34_05680: ubiquinol oxidase subunit II [K02297; EC 7.1.1.3]
* BJN34_08370: ubiquinol oxidase subunit II [K02297; EC 7.1.1.3]
* BJN34_34840: ubiquinol oxidase subunit II [K02297; EC 7.1.1.3]
* BJN34_25935: cytochrome ubiquinol oxidase subunit I [K00425; EC 7.1.1.7]
* BJN34_27545: cytochrome ubiquinol oxidase subunit I [K00425; EC 7.1.1.7]
* BJN34_30255: cytochrome ubiquinol oxidase subunit I [K00425; EC 7.1.1.7]
* BJN34_31565: cytochrome ubiquinol oxidase subunit I [K00425; EC 7.1.1.7]
* BJN34_25930: cytochrome d ubiquinol oxidase subunit II [K00426; EC 7.1.1.7]
* BJN34_27540: cytochrome d ubiquinol oxidase subunit II [K00426; EC 7.1.1.7]
* BJN34_30260: cytochrome d ubiquinol oxidase subunit II [K00426; EC 7.1.1.7]
* BJN34_31570: cytochrome d ubiquinol oxidase subunit II [K00426; EC 7.1.1.7]
* BJN34_19065: cytochrome C [K08738]
* BJN34_25290: cytochrome C [K08738]
* BJN34_33940: cytochrome c family protein [K08738]
* BJN34_19420: F0F1 ATP synthase subunit alpha [K02111; EC 7.1.2.2, 7.2.2.1]
* BJN34_19410: F0F1 ATP synthase subunit beta [K02112; EC 7.1.2.2, 7.2.2.1]
* BJN34_19415: F0F1 ATP synthase subunit gamma [K02115]
* BJN34_19425: F0F1 ATP synthase subunit delta [K02113]
* BJN34_19405: F0F1 ATP synthase subunit epsilon [K02114]
* BJN34_19440: F0F1 ATP synthase subunit A [K02108]
* BJN34_19430: F0F1 ATP synthase subunit B [K02109]
* BJN34_19435: F0F1 ATP synthase subunit C [K02110]
* BJN34_04220: inorganic pyrophosphatase [K01507; EC 3.6.1.1]
* BJN34_13070: RNA degradosome polyphosphate kinase [K00937; EC 2.7.4.1]
* BJN34_22795: RNA degradosome polyphosphate kinase [K00937; EC 2.7.4.1]
* BJN34_05230: polyphosphate kinase 2 [K22468; EC 2.7.4.34]

Modules complete in this genome
* Cytochrome c oxidase, cbb3-type (M00156)
* NADH:quinone oxidoreductase, prokaryotes (M00144)
* Succinate dehydrogenase, prokaryotes (M00149)
* Cytochrome bc1 complex respiratory unit (M00151)
* Cytochrome c oxidase, prokaryotes (M00155)
* Cytochrome o ubiquinol oxidase (M00417)
* F-type ATPase, prokaryotes and chloroplasts (M00157)
